673.18 (emmamglass/ProbioticsAndWomensHealth): Reactions with no subsystem
Organism: Grimontia hollisae
103 reactions and 192 genes.
Identifiers like vsc:VSVS12_00392 are KEGG genes, often of other species, which seem to stand in for this genome's matching genes.

1. dTDPglucose 4-epimerase, EC 5.1.3.2
   dTDPglucose <-> dTDP-galactose  (cytosol)
   Genes: vsc:VSVS12_00392 or gho:AL542_17425 or gho:AL542_16015 or pmad:BAY61_11765 or gho:AL542_03245

2. Pled, EC 2.7.7.65
   2 GTP <-> cdiGMP + 2 PPi + 2 H+  (cytosol)
   Genes: kst:KSMBR1_1896 or mpy:Mpsy_1340 or tal:Thal_1288 or pgo:FSB84_16470 or sdr:SCD_n01506 or sbx:CA265_01480 or obg:Verru16b_02168 or afl:Aflv_1936 or swo:Swol_0600 or nim:W01_15340 or deq:XM25_09230 or sta:STHERM_c00770 or hebr:AEBR_0662 or dwd:DSCW_56680 or mya:MORIYA_1517 or din:Selin_0942 or enm:EBS_0591 or meso:BSQ44_13545 or des:DSOUD_2471 or cvc:BKX93_14985 or dav:DESACE_07545 or aab:A4R43_11530 or ncb:C0V82_01050 or stan:STA3757_41790 or mfla:GO485_07460 or mzi:HWN40_08825 or hyo:NNO_1164 or mlg:CWB41_12510 or aoz:HUE56_18840 or asp:AOR13_2208 or gpi:GPICK_07325 or dto:TOL2_C38020 or mass:CR152_26345 or hya:HY04AAS1_1357 or gen:GM3709_847 or ali:AZOLI_0003 or cpaf:C6V80_04745 or tjr:TherJR_1765 or csq:CSCA_1240 or dsf:UWK_03168 or syj:D082_17190 or cber:B5D82_15800 or paco:AACT_2886

3. Phosphodiesterase (Misleading), EC 3.1.4.52
   H2O + cdiGMP <-> 5'-Phosphoguanylyl(3'->5')guanosine + H+  (cytosol)
   Genes: kre:GWK63_13785 or scot:HBA18_16695 or eun:UMNK88_pEnt24 or vmi:AL543_17565 or vcl:VCLMA_A1440 or psm:PSM_A1198 or gxl:H845_1457 or vas:GT360_09370 or ecan:CWI88_16815 or amal:I607_15875 or zdf:AN401_00140 or cko:CKO_00437 or amac:MASE_09290 or kna:B0W47_00985

4. (S)-2-Acetolactate pyruvate-lyase (carboxylating), EC 2.2.1.6
   2-Hydroxyethyl-ThPP + Pyruvate <-> TPP + (2S)-2-hydroxy-2-methyl-3-oxobutanoate  (cytosol)
   Genes: gho:AL542_09775 or gho:AL542_11780 or rub:GBA63_11955 or gho:AL542_09780 or gho:AL542_11775

5. (S)-2-Aceto-2-hydroxybutanoate pyruvate-lyase (carboxylating), EC 2.2.1.6
   2-Oxobutyrate + 2-Hydroxyethyl-ThPP <-> 2-Aceto-2-hydroxybutanoate + TPP  (cytosol)
   Genes: gho:AL542_09775 or gho:AL542_11780 or rub:GBA63_11955 or gho:AL542_09780 or gho:AL542_11775

6. 2-Acetolactate pyruvate-lyase (carboxylating), EC 2.2.1.6
   Pyruvate + 2-Hydroxyethyl-ThPP <-> TPP + ALCTT  (cytosol)
   Genes: gho:AL542_11780 or rub:GBA63_11955 or gho:AL542_09780 or gho:AL542_11775

7. N-Acetylmuramoyl-Ala amidohydrolase, EC 3.5.1.28
   N-Acetylmuramoyl-Ala + H2O <-> N-Acetyl-D-muramoate + L-Alanine  (cytosol)
   Genes: svc:STVA_42390 or gho:AL542_11185 or srq:SR187_6300 or cfm:BJL90_03590 or bal:BACI_c52250 or vas:GT360_13010

8. Protein biosynthesis
   0.5 L-Alanine + 0.25 L-Arginine + 0.5 L-Asparagine + 0.5 L-Aspartate + 0.05 L-Cysteine + 0.25 L-Glutamine + 0.5 L-Glutamate + 0.5 Glycine + 0.05 L-Histidine + 0.5 L-Isoleucine + 0.5 L-Leucine + 0.5 L-Lysine + 0.25 L-Methionine + 0.5 L-Phenylalanine + 0.25 L-Proline + 0.5 L-Serine + 0.5 L-Threonine + 0.05 L-Tryptophan + 0.25 L-Tyrosine + 0.5 L-Valine + H2O + 20 ATP -> Protein biosynthesis + 20 ADP + 20 Phosphate  (cytosol)

9. Biomass Reaction
   0.4 Protein biosynthesis + 0.15 RNA transcription + 0.05 DNA replication + 0.05 Lipid + 0.2 Cofactor Pool + 20 H2O + 20 ATP -> Biomass + 20 ADP + 20 Phosphate  (cytosol)

10. ATP:adenylylsulfate 3'-phosphotransferase, EC 2.7.1.25
   Adenylylselenate + ATP <-> 3'-Phosphoadenylylselenate + ADP + H+  (cytosol)
   Genes: pmob:HG718_01310 or gho:AL542_11540 or rpe:RPE_1761 or goh:B932_1238 or bot:CIT37_06100 or lug:FPZ22_04235

11. O3-Acetyl-L-serine acetate-lyase (adding hydrogen sulfide), EC 2.5.1.47, 2.5.1.49
   H2S2O3 + O-Acetyl-L-serine + trdrd <-> Sulfite + L-Cysteine + trdox + Acetate + H+  (cytosol)
   Genes: pfla:Pflav_073950 or thap:FNC98_15825 or gho:AL542_05645 or gho:AL542_13850 or gho:AL542_04095

12. acetate:[acyl-carrier-protein] ligase (AMP-forming), EC 6.2.1.35
   ATP + Acetate + ACP <-> PPi + AMP + H+ + Acetyl-ACP  (cytosol)

13. Hydrogen Sulfide Nadp Oxidoreductase
   3 H2O + NADP + H2S <-> NADPH + 5 H+ + Sulfite  (cytosol)
   Genes: cace:CACET_c04130 or aaz:ADJ80_02915 or swp:swp_0851 or gho:AL542_11445 or rpc:RPC_0660 or sse:Ssed_3767 or bcg:BCG9842_B0373 or gho:AL542_11440

14. O-Succinylhomoserine (Thiol)-Lyase, EC 2.5.1.48
   L-Cysteine + O-Succinyl-L-homoserine -> Cystathionine + Succinate + H+  (cytosol)
   Genes: gho:AL542_08470

15. Methanol Hydrogen Peroxide Oxidoreductase, EC 1.11.1.21, 1.11.1.6, 1.11.1.7
   Methanol + H2O2 -> Formaldehyde + 2 H2O  (cytosol)
   Genes: gho:AL542_02865 or gho:AL542_02315

16. 3'(2'),5'-BISPHOSPHATE-NUCLEOTIDASE-RXN, EC 3.1.3.7
   Adenosine 3-5-bisphosphate + H2O -> Phosphate + AMP  (cytosol)
   Genes: dal:Dalk_2742 or pdh:B9T62_09705 or gho:AL542_03735 or gho:AL542_10370 or kst:KSMBR1_2007 or cthm:CFE_1540

17. NADH:(quinone-acceptor) oxidoreductase, EC 1.6.5.2
   Vitamin K + NADH + H+ <-> Reduced Vitamin K + NAD  (cytosol)
   Genes: bcz:BCE33L3128 or dgi:Desgi_2643 or dat:HRM2_16600 or cvi:CV_0290 or gho:AL542_05790 or esj:SJ05684_b55300

18. rxn03282, EC 1.1.1.1
   5beta-Cholestane-3alpha,7alpha,26-triol + NAD <-> 3alpha,7alpha-Dihydroxy-5beta-cholestan-26-al + NADH + H+  (cytosol)
   Genes: ene:ENT_01630 or ncl:C5F47_08205 or pca:Pcar_2506 or std:SPPN_10495

19. 3alpha,7alpha-Dihydroxy-5beta-cholestan-26-al:NAD+ oxidoreductase, EC 1.2.1.3
   H2O + NAD + 3alpha,7alpha-Dihydroxy-5beta-cholestan-26-al <-> 3alpha,7alpha-Dihydroxy-5beta-cholestanate + NADH + 2 H+  (cytosol)
   Genes: bxe:Bxe_A0172

20. Udp-N-Acetyl-D-Galactosamine:D-Glucuronyl-N-Acetyl-1,3-Beta-D-Galactosaminylproteoglycan Beta-1,4-N-Acetylgalactosaminyltransferase, EC 2.4.1.175
   D-Glucuronyl-N-acetyl-1,3-beta-D-galactosaminylproteoglycan + UDP-N-acetyl-D-galactosamine <-> N-Acetyl-beta-D-galactosaminyl-1,4-beta-D-glucuronyl-N-acetyl-1,3- beta-D-galactosaminylproteoglycan + UDP  (cytosol)
   Genes: this:HZT40_01845 or this:HZT40_01820

21. (5-L-Glutamyl)-Peptide:Se-Methylselenocysteine 5-Glutamyltransferase, EC 2.3.2.2
   Se-Methylselenocysteine + (5-L-Glutamyl)-peptide <-> 5-L-Glutamyl-Se-methylselenocysteine + Peptide  (cytosol)
   Genes: gho:AL542_10150

22. gamma-glutamyltranspeptidase family protein, EC 2.3.2.2
   Leukotriene C4 + H2O <-> LTD4 + 2-Aminoglutaric acid  (cytosol)
   Genes: gho:AL542_10150

23. Gamma Glutamyl Beta Aminopropiononitrile Amidohydrolase
   2-Aminoglutaric acid + H+ + L-3-Cyanoalanine -> gamma-Glutamyl-3-aminopropiononitrile + H2O + CO2  (cytosol)
   Genes: gho:AL542_10150

24. CTP:tRNA cytidylyltransferase, EC 2.7.7.72
   tRNA with a 3' cytidine + CTP <-> tRNA with a 3' CC + PPi + H+  (cytosol)
   Genes: adg:Adeg_1302 or mkc:kam1_162 or gho:AL542_11925 or xoo:XOO3900

25. ATP:tRNA adenylyltransferase, EC 2.7.7.72
   tRNA with a 3' CC + ATP <-> tRNA with a 3' CCA end + PPi + H+  (cytosol)
   Genes: adg:Adeg_1302 or mkc:kam1_162 or gho:AL542_11925 or xoo:XOO3900

26. 6-Phospho-Beta-D-Glucosyl-(1->4)-D-Glucose 6-Phosphoglucohydrolase, EC 3.2.1.86
   cellobiose 6-phoshate + H2O <-> beta-D-Glucose + beta-D-Glucose 6-phosphate  (cytosol)
   Genes: gho:AL542_02010

27. (FeFe)-hydrogenase, EC 1.12.7.2, 1.12.99.-
   2 H+ + 2 Reducedferredoxin <-> H2 + 2 Oxidizedferredoxin  (cytosol)
   Genes: mig:Metig_1198

28. Aconitate Hydratase, Glyoxysome, EC 4.2.1.3
   Citrate <-> Isocitrate  (cytosol)
   Genes: gho:AL542_07340 or hyf:DTO96_101282

29. ATP:N-acetyl-D-glucosamine 1-phosphotransferase, EC 2.7.1.162
   ATP + N-Acetyl-beta-D-glucosamine <-> ADP + H+ + 2-acetamido-2-deoxy-1-O-phosphonato-alpha-D-glucopyranose  (cytosol)
   Genes: sgn:SGRA_0649 or same:SAMCFNEI73_Ch0038

30. N,N'-diacetylchitobiose:phosphate N-acetyl-D-glucosaminyltransferase, EC 2.4.1.280
   2-acetamido-2-deoxy-1-O-phosphonato-alpha-D-glucopyranose + N-Acetyl-beta-D-glucosamine -> Chitobiose + Phosphate  (cytosol)
   Genes: gho:AL542_12140

31. Protein N6 Octanoyl Lysine Sulfur Sulfurtransferase
   2 S + S-Adenosyl-L-methionine + Protein N6-(octanoyl)lysine <-> Protein N6-(lipoyl)lysine + L-Methionine + H+ + 5'-Deoxyadenosine  (cytosol)
   Genes: gho:AL542_13330

32. Cyanoglycoside glucohydrolase, EC 3.2.1.21
   Cyanoglycoside + H2O <-> Cyanohydrin + D-Glucose  (cytosol)
   Genes: now:GBF35_11770 or noa:BKM31_32915

33. B-Galactosidase, EC 3.2.1.108, 3.2.1.23
   D-Glucose + Galactose -> LACT + H2O  (cytosol)
   Genes: pmw:B2K_29645 or gho:AL542_16005

34. Histidinol dehydrogenase, EC 1.1.1.23
   H2O + 2 NAD + L-Histidinol <-> 2 NADH + 3 H+ + L-Histidine  (cytosol)
   Genes: cdf:CD630_15820 or gho:AL542_04160

35. rxn03431, EC 1.1.2.8
   NA 1986 + Pyrroloquinoline-quinone -> PQQH2 + 2-Propyn-1-al  (cytosol)
   Genes: gho:AL542_11380 or gho:AL542_17210

36. 2-Propyn-1-al:NAD+ oxidoreductase, EC 1.2.1.3
   H2O + NAD + 2-Propyn-1-al <-> Propynoate + NADH + 2 H+  (cytosol)
   Genes: bxe:Bxe_A0172

37. Dihydrolipoamide Dehydrogenase, EC 1.8.1.4
   Dihydrolipoamide + NAD <-> NADH + H+ + Lipoamide  (cytosol)
   Genes: cfm:BJL90_11110 or gho:AL542_07350 or gho:AL542_08420

38. 3-Methyl-2-Oxobutanoate:Lipoamide Oxidoreductase(Decarboxylating And Acceptor-2-Methylpropanoylating), EC 1.2.4.4
   Lipoamide + H+ + 3-Methyl-2-oxobutanoate -> S-(2-Methylpropionyl)-dihydrolipoamide + CO2  (cytosol)
   Genes: sta:STHERM_c19760 or nba:CUN60_05185 or ccro:CMC5_066690

39. 2-oxoisovalerate dehydrogenase, putative / 3-methyl-2-oxobutanoate dehydrogenase, putative / branched-chain alpha-keto acid dehydrogenase E1 alpha subunit, putative, EC 1.2.4.4
   2-Oxo-3-methylvalerate + H+ + Lipoamide <-> S-(2-Methylbutanoyl)-dihydrolipoamide + CO2  (cytosol)
   Genes: sta:STHERM_c19760 or nba:CUN60_05185 or ccro:CMC5_066690

40. PYRUVATEDECARB-RXN, EC 1.2.4.1
   Pyruvate + H+ + Lipoamide -> S-Acetyldihydrolipoamide + CO2  (cytosol)
   Genes: gho:AL542_07360 or ace:Acel_1046

41. UDP-N-acetyl-D-glucosamine:protein-O-beta-N-acetyl-D-glucosaminyl transferase, EC 2.4.1.255
   [Protein]-L-serine + UDP-N-acetylglucosamine <-> [Protein]-3-O-(N-acetyl-D-glucosaminyl)-L-serine + UDP  (cytosol)
   Genes: pfe:PSF113_0741

42. Acetaldehyde oxime hydro-lyase, EC 4.99.1.5
   Aldoxime <-> H2O + R-CN  (cytosol)
   Genes: noh:G5V57_16060

43. Monocarboxylic acid amide amidohydrolase, EC 3.5.1.4
   Monocarboxylic acid amide + H2O <-> NH3 + Carboxylic acid  (cytosol)
   Genes: lagg:B0E33_10030 or vei:Veis_0353

44. 2-Methyl-3-oxopropanoate:NAD+ oxidoreductase (CoA-propanoylating), EC 1.2.1.27
   3-Oxo-2-methylpropanoate + NAD + CoA <-> NADH + CO2 + Propionyl-CoA  (cytosol)
   Genes: gho:AL542_01030

45. Nicotinate Nucleotide Pyrophosphate Phosphoribosyltransferase Carboxylating
   H+ + 5 PRPP + 3 Quinolinate -> 6 PPi + 13 CO + 3 Nicotinate ribonucleotide  (cytosol)
   Genes: gho:AL542_07375

46. 4-(phosphonooxy)threonine:NAD oxidoreductase, EC 1.1.1.262
   NAD + 4-(Phosphonooxy)-threonine -> NADH + CO2 + 3-Amino-2-oxopropyl phosphate  (cytosol)
   Genes: gho:AL542_11660 or rhj:HZY79_12550

47. [enzyme]-S-sulfanylcysteine:tRNA-uridine sulfurtransferase(ATP-hydrolysing), EC 2.8.1.4
   tRNA uridine + C15812 + ATP <-> tRNA containing s2U + C15811 + PPi + AMP  (cytosol)
   Genes: rrd:RradSPS_1358 or gho:AL542_14505

48. R05617_c
   37 1-4-Dihydroxy-2-naphthoate + 14 Farnesylfarnesylgeraniol <-> 27 CO2 + 14 PPi + 135 H+ + 47 2dmmq7  (cytosol)
   Genes: gho:AL542_08515

49. Glucose 6-Phosphate Dehydrogenase (G6P-A), EC 1.1.1.49
   NADP + 6-O-phosphonato-alpha-D-glucopyranose <-> NADPH + H+ + 6-phospho-D-glucono-1-5-lactone  (cytosol)
   Genes: gho:AL542_15220

50. GDP-mannose:D-Glc-beta-(1->4)-Glc-alpha-1-diphospho-ditrans,octacis-undecaprenol 3-alpha-mannosyltransferase, EC 2.4.1.252
   D-Glc-beta-(1->4)-Glc-alpha-1-diphospho-ditrans,octacis-undecaprenol + GDP-mannose <-> D-Man-alpha-(1->3)-D-Glc-beta-(1->4)-D-Glc-alpha-1-diphospho-ditrans,octacis-undecaprenol + GDP  (cytosol)
   Genes: agw:QT03_C0001G0581

51. Udp Glucose Nad 6 Oxidoreductase
   H2O + NAD + UDP-glucose -> NADH + 4 H+ + UDPglucuronate  (cytosol)
   Genes: lee:DVA44_07990 or gho:AL542_17420

52. Alpha-D-Glucuronate:N-Acetyl-Beta-D-Galactosaminyl-(1->4)-Beta-D-Glucuronosyl-Proteoglycan 3-Beta-Glucuronosyltransferase, EC 2.4.1.226
   N-Acetyl-beta-D-galactosaminyl-(1->4)-beta-D- glucuronosylproteoglycan + UDPglucuronate <-> beta-D-Glucuronosyl-(1->3)-N-acetyl-beta-D-galactosaminyl-(1->4)- beta-D-glucuronosylproteoglycan + UDP  (cytosol)
   Genes: this:HZT40_01845 or this:HZT40_01820

53. acetyl-CoA:phosphinothricin N-acetyltransferase, EC 2.3.1.183
   L-2-Amino-4-(hydroxymethylphosphinyl)butanoate + Acetyl-CoA <-> N-Acetylphinothricin + CoA + H+  (cytosol)
   Genes: gho:AL542_16205

54. UDP-glucose:ditrans,octacis-undecaprenyl-phosphate glucose phosphotransferase, EC 2.7.8.31
   (2Z,6Z,10Z,14Z,18Z,22Z,26Z,30Z,34E,38E)-3,7,11,15,19,23,27,31,35,39,43-undecamethyltetratetraconta-2,6,10,14,18,22,26,30,34,38,42-undecaen-1-yl phosphate + UDP-glucose <-> alpha-D-Glucopyranosyl-diphospho-ditrans,octacis-undecaprenol + UMP  (cytosol)
   Genes: psu:Psesu_2996 or hni:W911_04430

55. glutathione-disulfide reductase, EC 1.8.1.7
   NADH + H+ + Oxidized glutathione <-> NAD + 2 GSH  (cytosol)
   Genes: gho:AL542_09355

56. Purine-Nucleoside:Phosphate Ribosyltransferase, EC 2.4.2.1
   Purine + Ribose 1-phosphate -> Nebularine + Phosphate  (cytosol)
   Genes: gho:AL542_02935 or apv:Apar_0977 or gho:AL542_12740

57. Acylphosphatase, EC 3.6.1.7
   H2O + 1,3-Bisphospho-D-glycerate -> Phosphate + H+ + 3-Phosphoglycerate  (cytosol)
   Genes: pecq:AD017_30410 or gho:AL542_15460

58. Plastoquinol:oxidized-plastocyanin oxidoreductase, EC 1.10.9.1
   Plastoquinol-9 + 2 Oxidized plastocyanin <-> Plastoquinone A + 2 Reduced plastocyanin + 2 H+  (cytosol)
   Genes: fis:FIS3754_14320

59. Plastoquinol:oxidized-plastocyanin oxidoreductase, EC 1.10.9.1
   Plastoquinol-1 + 2 Oxidized plastocyanin <-> Plastoquinone-1 + 2 H+ + 2 Reduced plastocyanin  (cytosol)
   Genes: fis:FIS3754_14320

60. 4-Carboxy-2-oxo-3-hexenedioate delta2,delta4-2-oxo,delta3-isomerase, EC 5.3.3.10
   4-Carboxy-2-oxo-3-hexenedioate <-> 4-Carboxy-2-hydroxyhexa-2,4-dienedioate  (cytosol)
   Genes: gho:AL542_08560

61. Diphthine:ammonia ligase (ADP-forming), EC 6.3.1.14, 6.3.2.22
   Diphthine + ATP + NH3 <-> Diphthamide + ADP + Phosphate + H+  (cytosol)
   Genes: afg:AFULGI_00008000

62. L-Phenylalanine,Tetrahydrobiopterin:Oxygen Oxidoreductase(4-Hydroxylating), EC 1.14.16.1
   O2 + L-Phenylalanine + Tetrahydrobiopterin -> L-Tyrosine + 4a-Hydroxytetrahydrobiopterin  (cytosol)
   Genes: gho:AL542_01530

63. 4a-hydroxytetrahydrobiopterin hydro-lyase, EC 4.2.1.96
   4a-Hydroxytetrahydrobiopterin <-> Dihydrobiopterin + H2O  (cytosol)
   Genes: gho:AL542_01535

64. tRNA containing 5-carboxymethylaminomethyl-2-thiouridine:oxygenoxidoreductase, EC 1.5.3.-
   tRNA containing cnm5s2U + H2O + O2 <-> tRNA containing 5-aminomethyl-2-thiouridine + H2O2 + Glyoxalate  (cytosol)
   Genes: gho:AL542_05150

65. S-adenosyl-L-methionine:tRNA 5-methylaminomethyl-2-thiouridinemethyltransferase, EC 2.1.1.61
   tRNA containing 5-aminomethyl-2-thiouridine + S-Adenosyl-L-methionine <-> tRNA containing 5-methylaminomethyl-2-thiouridylate + S-Adenosyl-homocysteine + H+  (cytosol)
   Genes: gho:AL542_05150

66. precorrin-6Y C5,15-methyltransferase (decarboxylating), EC 2.1.1.132
   Cobalt-precorrin 6B + 2 S-Adenosyl-L-methionine <-> Cobalt-precorrin 8 + CO2 + 2 S-Adenosyl-homocysteine + H+  (cytosol)
   Genes: pbq:C3V37_02295

67. Glycine/Sarcosine/Dimethylglycine N-Methyltransferase, EC 2.1.1.162
   3 S-Adenosyl-L-methionine + Glycine <-> BET + 3 S-Adenosyl-homocysteine + 3 H+  (cytosol)

68. tRNA-guanine:queuine tRNA-ribosyltransferase, EC 2.4.2.29
   Base Q + tRNA guanine <-> tRNA queuine + Guanine  (cytosol)
   Genes: gho:AL542_12995 or psf:PSE_3210

69. Fructokinase, EC 2.7.1.1, 2.7.1.4
   ATP + D-Fructose <-> ADP + H+ + D-fructose-6-phosphate  (cytosol)
   Genes: gho:AL542_03105

70. Atp:L-Selenomethione S-Adenosyltransferase, EC 2.5.1.6
   H2O + ATP + Selenomethionine <-> Se-Adenosylselenomethionine + Phosphate + PPi + H+  (cytosol)
   Genes: gho:AL542_07015

71. diacylglycerol kinase (n-C14:0), EC 2.7.1.107
   1,2-Diacyl-sn-glycerol ditetradecanoyl + ATP <-> 1,2-ditetradecanoyl-sn-glycerol 3-phosphate + ADP  (cytosol)

72. 1-tetradecanoyl-sn-glycerol 3-phosphate O-acyltransferase (n-C14:0), EC 2.3.1.51
   1-tetradecanoyl-sn-glycerol 3-phosphate + H+ + Myristoyl-ACP <-> 1,2-ditetradecanoyl-sn-glycerol 3-phosphate + ACP  (cytosol)

73. glycerol-3-phosphate acyltransferase (C14:0), EC 2.3.1.15
   Glycerol-3-phosphate + Myristoyl-ACP <-> ACP + 1-tetradecanoyl-sn-glycerol 3-phosphate  (cytosol)

74. CDP-Diacylglycerol pyrophostatase (n-C14:0), EC 3.6.1.26
   CDP-1,2-ditetradecanoylglycerol + H2O <-> CMP + H+ + 1,2-ditetradecanoyl-sn-glycerol 3-phosphate  (cytosol)

75. myristoyl-UDP-glucosyltransferase (monoglucosyl)
   UDP-glucose + 1,2-Diacyl-sn-glycerol ditetradecanoyl <-> Monoglucosyl-1,2 dimyristoylglycerol + UDP  (cytosol)

76. myristoyl-UDP-glucosyltransferase (diglucosyl)
   UDP-glucose + Monoglucosyl-1,2 dimyristoylglycerol <-> Diglucosyl-1,2 dimyristoylglycerol + UDP  (cytosol)

77. Lipid composition
   0.005 Phosphatidylglycerophosphate ditetradecanoyl + 0.005 Phosphatidylglycerophosphate dihexadecanoyl + 0.005 Diglucosyl-1,2 dipalmitoylglycerol + 0.005 Monoglucosyl-1,2 dipalmitoylglycerol + 0.005 Phosphatidylglycerol dioctadecanoyl + 0.005 Diglucosyl-1,2 dimyristoylglycerol + 0.005 Monoglucosyl-1,2 dimyristoylglycerol -> Lipid  (cytosol)

78. RNA transcription
   0.5 CTP + 0.5 UTP + 2 ATP + 0.5 GTP + H2O -> RNA transcription + 2 ADP + 2 Phosphate + PPi  (cytosol)

79. DNA replication
   dATP + 0.5 dCTP + TTP + 0.5 dGTP + 4 ATP + H2O -> DNA replication + 4 ADP + 4 Phosphate + PPi  (cytosol)

80. Sodium Pump, EC 3.6.3.9, 7.2.2.l
   H2O [extracellular] + ATP [cytosol] + 2 K+ [extracellular] + 3 Na+ [extracellular] <-> 2 K+ [cytosol] + ADP [cytosol] + Phosphate [cytosol] + H+ [cytosol] + 3 Na+ [cytosol]

81. diacylglycerol kinase (n-C16:0), EC 2.7.1.107
   1,2-Diacyl-sn-glycerol dihexadecanoyl + ATP <-> ADP + 1,2-dihexadecanoyl-sn-glycerol 3-phosphate  (cytosol)

82. Phospholipase A1 (phosphatidate, n-C16:0) (periplasm), EC 3.1.1.32
   1,2-dihexadecanoyl-sn-glycerol 3-phosphate + H2O <-> 2-hexadecanoyl-sn-glycerol 3-phosphate + H+ + Palmitate  (cytosol)

83. Lysophospholipase L2 (2-acylglycerophosphotidate, n-C16:0), EC 3.1.1.5
   H2O + 2-hexadecanoyl-sn-glycerol 3-phosphate <-> 2 H+ + Glycerol-3-phosphate + Palmitate  (cytosol)

84. Phosphatidylglycerol synthase (n-C16:0), EC 2.7.8.5
   Glycerol-3-phosphate + CDP-1,2-dihexadecanoylglycerol <-> CMP + Phosphatidylglycerophosphate dihexadecanoyl  (cytosol)

85. Lysophospholipase L2 (2-acylglycerophosphotidate, n-C18:0), EC 3.1.1.5
   H2O + 2-octadecanoyl-sn-glycerol 3-phosphate <-> 2 H+ + Glycerol-3-phosphate + ocdca  (cytosol)

86. Phosphatidylglycerol synthase (n-C14:0), EC 2.7.8.5
   Glycerol-3-phosphate + CDP-1,2-ditetradecanoylglycerol <-> CMP + Phosphatidylglycerophosphate ditetradecanoyl  (cytosol)

87. Phospholipase A1 (phosphatidate, n-C18:0) (periplasm), EC 3.1.1.32
   1,2-dioctadecanoyl-sn-glycerol 3-phosphate + H2O <-> ocdca + 2-octadecanoyl-sn-glycerol 3-phosphate + H+  (cytosol)

88. CDP-diacylglycerol synthetase (n-C16:0), EC 2.7.7.41
   CTP + 1,2-dihexadecanoyl-sn-glycerol 3-phosphate <-> CDP-1,2-dihexadecanoylglycerol + PPi + H+  (cytosol)

89. palmitoyl-UDP-glucosyltransferase (monoglucosyl)
   UDP-glucose + 1,2-Diacyl-sn-glycerol dihexadecanoyl <-> UDP + Monoglucosyl-1,2 dipalmitoylglycerol  (cytosol)

90. palmitoyl-UDP-glucosyltransferase (diglucosyl)
   UDP-glucose + Monoglucosyl-1,2 dipalmitoylglycerol <-> UDP + Diglucosyl-1,2 dipalmitoylglycerol  (cytosol)

91. choline oxidase, EC 1.1.3.17
   H2O + 2 O2 + Choline -> 2 H2O2 + H+ + BET  (cytosol)

92. Hydrogen selenide:NADP+ oxidoreductase, EC 1.8.1.2
   3 H2O + 3 NADPH + Selenide <-> 3 NADP + 10 H+ + Selenite  (cytosol)

93. Reduced-Riboflavin:Nad+ Oxidoreductase, EC 1.5.1.30, 1.5.1.41
   Riboflavin + NADH + 2 H+ <-> Reduced riboflavin + NAD  (cytosol)
   Genes: gho:AL542_09305

94. reduced-riboflavin:NADP+ oxidoreductase, EC 1.5.1.30, 1.5.1.41
   NADP + Reduced riboflavin <-> NADPH + 2 H+ + Riboflavin  (cytosol)
   Genes: gho:AL542_09305

95. Cofactor Pool
   0.005 Ca2+ + 0.005 BIOT + 0.005 PAN + 0.005 Pyridoxol + 0.005 Folate + 0.005 Nicotinamide + 0.005 ABEE + 0.005 Riboflavin + 0.005 Thiamin + 0.005 Co2+ + 0.005 Mn2+ + 0.005 Mg + 0.005 Na+ + 0.005 Fe2+ + 0.005 K+ + 0.005 Cl- + 0.005 Acetyl-CoA + 0.0005 CoA + 0.0005 FAD + 0.005 NAD + 0.005 NADH + 0.005 NADP + 0.005 NADPH + 0.005 ATP + 0.005 ADP + 0.5 Phosphate + 0.005 PPi + 0.005 GTP + 0.005 GDP -> Cofactor Pool  (cytosol)

96. Cytochrome C Oxidase, EC 1.7.2.1, 1.9.3.1
   O2 + 4 H+ + 4 Cytochrome c2+ <-> 2 H2O + 4 Cytochrome c3+  (cytosol)
   Genes: gho:AL542_09120 or hyr:BSY239_3393 or gho:AL542_09130 or ncv:NCAV_1585 or hhy:Halhy_4875 or gho:AL542_09135 or rhj:HZY79_01585 or spoi:IMCC21906_00544

97. Nitrite:(acceptor) oxidoreductase, EC 1.7.99.4
   H2O + Nitrite + 2 Cytochrome c3+ <-> Nitrate + 3 H+ + 2 Cytochrome c2+  (cytosol)
   Genes: gho:AL542_17625

98. biotin carboxylase, EC 6.3.4.14
   Holo-[carboxylase] + ATP + H2CO3 <-> Carboxybiotin-carboxyl-carrier protein + ADP + Phosphate + H+  (cytosol)
   Genes: gho:AL542_03395 or gho:AL542_10880

99. Acetyl-Coa Carboxylase (Biotin-Dependent), EC 6.4.1.2
   Acetyl-CoA + Carboxybiotin-carboxyl-carrier protein <-> Malonyl-CoA + Holo-[carboxylase]  (cytosol)
   Genes: gho:AL542_06025 or gho:AL542_05120

100. B-Ketoacyl Synthetase (Palmitate, N-C16:0)
   14 NADPH + Acetyl-CoA + 20 H+ + 7 Malonyl-CoA -> 6 H2O + 14 NADP + 8 CoA + 7 CO2 + Palmitate  (cytosol)

101. B-Ketoacyl Synthetase (Octadecanoate)
   16 NADPH + Acetyl-CoA + 23 H+ + 8 Malonyl-CoA -> 7 H2O + 16 NADP + 9 CoA + 8 CO2 + ocdca  (cytosol)

102. cardiolipin synthase (periplasmic, n-C18:0)
   2 Phosphatidylglycerol dioctadecanoyl <-> cardiolipin tetraoctadecanoyl + Glycerol  (cytosol)

103. cardiolipin hydrolase (periplasm, n-C18:0)
   cardiolipin tetraoctadecanoyl + H2O <-> 1,2-dioctadecanoyl-sn-glycerol 3-phosphate + Phosphatidylglycerol dioctadecanoyl  (cytosol)